One subsystem of Veillonella dispar ATCC 17748 (cgj-tang/MAMBO_MCMC_run), a genome-scale metabolic model of Veillonella dispar ATCC 17748: 3 reactions and 3 genes.
The model file names no subsystems; reactions are grouped by the subsystem or pathway that their identifiers have in BiGG, VMH, KEGG or MetaCyc, so a group may be only a fragment of its pathway.

reaction | equation | compartment | EC | gene rule | PMID
beta-1,4-N-acetylmannosaminyltransferase | UDP-N-acetyl-D-mannosamine + Undecaprenyl diphospho N-acetyl-glucosamine <=> N-Acetyl-beta-D-mannosaminyl-1,4-N-acetyl-D- glucosaminyldiphosphoundecaprenol + H+ + UDP | cytosol | 2.4.1.187 | g.2193.peg.992 | -
UDP-N-acetyl-D-glucosamine 2-epimerase (Hydrolysis) | H2O + UDP-N-acetyl-alpha-D-glucosamine(2-) <=> N-acetyl-D-mannosamine + H+ + UDP | cytosol | 5.1.3.14 | g.2193.peg.1143 | -
UDP-N-acetylglucosamine 1-carboxyvinyltransferase (EC 2.5.1.7) | Phosphoenolpyruvate + UDP-N-acetyl-alpha-D-glucosamine(2-) <=> phosphate + UDP-N-acetyl-3-O-(1-carboxyvinyl)-D-glucosamine | cytosol | 2.5.1.7 | g.2193.peg.391 | -

Subsystem: Aminosugar metabolism